Starch and sucrose metabolism in Roseburia intestinalis XB6B4
Subsystem of AGORA2 Roseburia intestinalis XB6B4, a genome-scale metabolic model of Roseburia intestinalis XB6B4, version 2.01. It holds 27 reactions and 31 genes.

1. Alpha-Amylase, Extracellular (Strch1 -> Strch2) (AMY1e)
   8 H2O + starch, structure 1 (1,6-{7[1,4-Glc], 4[1,4-Glc]}) → 8 D-glucose + starch, structure 2 (1,6-{2[1,4-Glc], [1,4-Glc]})  (extracellular space)

2. Oligo-1, 6-Glucosidase (Strch2 ->Strch3), Extracellular (O16G2e)
   H2O + starch, structure 2 (1,6-{2[1,4-Glc], [1,4-Glc]}) → D-glucose + Maltose  (extracellular space)

3. Alpha-Amylase, Extracellular (Glygn2 -> Glygn4) (AMY2e)
   glycogen, structure 2 (glycogenin-1,6-{7[1,4-Glc], 4[1,4-Glc]}) + 8 H2O → 8 D-glucose + glycogen, structure 4 (glycogenin-1,6-{2[1,4-Glc], [1,4-Glc]})  (extracellular space)

4. Oligo-1, 6-Glucosidase (Glygn4 -> Glygn5), Extracellular (O16G1e)
   glycogen, structure 4 (glycogenin-1,6-{2[1,4-Glc], [1,4-Glc]}) + H2O → D-glucose + glycogen, structure 5 (glycogenin-2[1,4-Glc])  (extracellular space)

5. Glucoamylase, Extracellular (Glygn5 -> Malt) (GAMYe)
   glycogen, structure 5 (glycogenin-2[1,4-Glc]) + H2O → Tyr-194 of apo-glycogenin protein (primer for glycogen synthesis) + Maltose  (extracellular space)

6. Amylopectin hydrolysis (AMYLOPECTe)
   Amylopectin, 900 repeat units + 299 H2O → 300 maltotriose  (extracellular space)

7. 1,4-beta-D-Glucan glucohydrolase (BGLA), EC 3.2.1.21
   cellobiose + H2O → 2 D-glucose  (cytosol)
   Genes: RO1_36010 or RO1_07030 or RO1_07100 or RO1_41410 or RO1_10350 or RO1_03620 or RO1_36000 or RO1_19090 or RO1_07090 or RO1_41100 or RO1_03610 or RO1_36040 or RO1_35910 or RO1_03390 or RO1_24560 or RO1_35980 or RO1_41110 or RO1_26300

8. beta-glucosidase (methyl-alpha-D-glucoside) (MADGBG), EC 3.2.1.21
   H2O + alpha-Methyl-D-glucoside ⇌ D-glucose + methanol  (cytosol)
   Genes: RO1_19090 or RO1_36000 or RO1_07090 or RO1_41100 or RO1_36010 or RO1_07030 or RO1_07100 or RO1_10350 or RO1_03620 or RO1_41410 or RO1_24560 or RO1_41110 or RO1_35980 or RO1_26300 or RO1_03610 or RO1_36040 or RO1_35910 or RO1_03390

9. beta-glucosidase (MBDGBG), EC 3.2.1.21
   H2O + beta-Methylglucoside ⇌ D-glucose + methanol  (cytosol)
   Genes: RO1_36010 or RO1_03620 or RO1_10350 or RO1_41410 or RO1_07030 or RO1_07100 or RO1_07090 or RO1_36000 or RO1_19090 or RO1_41100 or RO1_36040 or RO1_03610 or RO1_03390 or RO1_35910 or RO1_24560 or RO1_26300 or RO1_41110 or RO1_35980

10. Maltodextrin glucosidase (dextrin) (DEXTRINASE), EC 3.2.1.20
   Dextrin + 5 H2O → 6 D-glucose  (cytosol)
   Genes: RO1_31270 or RO1_25660

11. beta-fructofuranosidase (FFSD), EC 3.2.1.26
   H2O + Sucrose 6-phosphate → D-Fructose + D-Glucose 6-phosphate  (cytosol)
   Genes: RO1_31250

12. glycogen synthase (ADPGlc) (GLCS1), EC 2.4.1.21
   ADP alpha-D-glucoside(2-) → ADP + Glycogen + H+  (cytosol)
   Genes: RO1_14950 or RO1_12540

13. glycogen phosphorylase (GLCP)
   Glycogen + phosphate → D-Glucose 1-phosphate  (cytosol)
   Genes: RO1_21540 or RO1_03820

14. Isomaltose 6-alpha-D-glucanohydrolase (ISOMALT), EC 3.2.1.10
   H2O + Isomaltose, Brachiose → 2 D-glucose  (cytosol)
   Genes: RO1_31270 or RO1_25660

15. maltose-6-phosphate hydrolase (MALT6PH), EC 3.2.1.122
   H2O + Maltose 6-phosphate → D-Glucose 6-phosphate + D-glucose  (cytosol)

16. pullulane hydrolysis by alpha-1,6 pullulanase and alpha-amylase (PULLe), EC 3.2.1.41
   399 H2O + pullulan (n=1200 repeat units, alpha-1,4 and alph-1,6 bounds) → 400 maltotriose  (extracellular space)

17. Alpha, Alpha-Trehalase (TREH), EC 3.2.1.28
   H2O + Trehalose → 2 D-glucose  (cytosol)
   Genes: RO1_22230

18. Amylomaltase (maltotriose) (AMALT1), EC 2.4.1.25
   Maltose + maltotriose → D-glucose + Maltotetraose  (cytosol)
   Genes: RO1_10860 or RO1_25150

19. Amylomaltase (maltotetraose) (AMALT2), EC 2.4.1.25
   Maltose + Maltotetraose → D-glucose + maltopentaose  (cytosol)
   Genes: RO1_10860 or RO1_25150

20. Amylomaltase (maltopentaose) (AMALT3), EC 2.4.1.25
   Maltose + maltopentaose → D-glucose + Maltohexaose  (cytosol)
   Genes: RO1_10860 or RO1_25150

21. Amylomaltase (maltohexaose) (AMALT4), EC 2.4.1.25
   Maltose + Maltohexaose → D-glucose + maltoheptaose  (cytosol)
   Genes: RO1_25150 or RO1_10860

22. Maltodextrin glucosidase (maltoheptaose) (MLTG5), EC 3.2.1.1
   H2O + maltoheptaose → D-glucose + Maltohexaose  (cytosol)
   Genes: RO1_25660 or RO1_31270

23. Maltodextrin glucosidase (maltohexaose) (MLTG4), EC 3.2.1.1
   H2O + Maltohexaose → D-glucose + maltopentaose  (cytosol)
   Genes: RO1_31270 or RO1_25660

24. Maltodextrin glucosidase (maltopentaose) (MLTG3), EC 3.2.1.1
   H2O + maltopentaose → D-glucose + Maltotetraose  (cytosol)
   Genes: RO1_31270 or RO1_25660

25. Maltodextrin glucosidase (maltotetraose) (MLTG2), EC 3.2.1.1
   H2O + Maltotetraose → D-glucose + maltotriose  (cytosol)
   Genes: RO1_25660 or RO1_31270

26. Maltodextrin Glucosidase (Maltotriose) (MLTG1), EC 3.2.1.20
   H2O + maltotriose → D-glucose + Maltose  (cytosol)
   Genes: RO1_31270 or RO1_25660

27. Alpha-Glucosidase (MALT), EC 3.2.1.20
   H2O + Maltose → 2 D-glucose  (cytosol)
   Genes: (RO1_31270 or RO1_25660) or (RO1_36610 or RO1_36620) or RO1_25650

Genes: RO1_10860, RO1_25150, RO1_36010, RO1_07030, RO1_07100, RO1_41410, RO1_10350, RO1_03620, RO1_36000, RO1_19090, RO1_07090, RO1_41100, RO1_03610, RO1_36040, RO1_35910, RO1_03390, RO1_24560, RO1_35980, RO1_41110, RO1_26300, RO1_31270, RO1_25660, RO1_31250, RO1_21540, RO1_03820, RO1_14950, RO1_12540, RO1_36610, RO1_36620, RO1_25650, RO1_22230